Path2Models BMID000000140578: Atrazine degradation
Organism: Mycobacterium sp. (strain Spyr1)
1 reaction and 5 genes.
The model assigns no subsystems; reactions are grouped by the KEGG pathway of their KEGG reaction, so a group may be only a fragment of its pathway. Arrows are two-way because the pipeline did not curate directions.

- 2 H(+) + urea + H2O <-> CO(2) + 2 NH4(+) in the intracellular. Urea amidohydrolase (EC 3.5.1.5), encoded by Mspyr1_10670 or Mspyr1_10680 or Mspyr1_26830 or Mspyr1_26840 or Mspyr1_26850.